One subsystem of filtered-Reactions.tbl (DriesClose/Validation-PaRMMoSaHN), a genome-scale metabolic model of an organism or community that the file does not name: 11 reactions and 3 genes.

1. Acetyl-CoA:acetyl-CoA C-acetyltransferase, EC 2.3.1.16, 2.3.1.9
   2 Acetyl-CoA ⇌ CoA + Acetoacetyl-CoA  (cytosol)
   Genes: KDHFCO_04870 or KDHFCO_10185

2. (R)-3-Hydroxybutanoyl-CoA:NADP+ oxidoreductase, EC 1.1.1.36
   H+ + NADPH + Acetoacetyl-CoA → NADP + (R)-3-Hydroxybutanoyl-CoA  (cytosol)
   Genes: KDHFCO_09250

3. (S)-3-Hydroxybutanoyl-CoA:NADP+ oxidoreductase, EC 1.1.1.36
   2 H+ + NADPH + Acetoacetyl-CoA → NADP + 3-Hydroxybutanoyl-CoA  (cytosol)
   Genes: KDHFCO_09250

4. 3_Hydroxybutyryl_CoA_reductase, EC 1.1.1.36
   NAD + M_3_Hydroxybutyryl_CoA ⇌ 2 H+ + NADH + Acetoacetyl-CoA  (cytosol)
   Genes: KDHFCO_09250

5. butanoyl-CoA:acetyl-CoA C-butanoyltransferase, EC 2.3.1.9, 2.3.1.16
   Acetyl-CoA + Butyryl-CoA ⇌ CoA + 3-Oxohexanoyl-CoA  (cytosol)
   Genes: KDHFCO_04870 or KDHFCO_10185

6. (3R)-3-Hydroxyacyl-CoA:NADP+ oxidoreductase, EC 1.1.1.36
   H+ + NADPH + 3-Oxohexanoyl-CoA ⇌ NADP + (R)-Hydroxyhexanoyl-CoA  (cytosol)
   Genes: KDHFCO_09250

7. (3R)-3-Hydroxyacyl-CoA:NADP+ oxidoreductase, EC 1.1.1.36
   NADP + (R)-3-Hydroxyacyl-CoA ⇌ H+ + NADPH + 3-Oxoacyl-CoA  (cytosol)
   Genes: KDHFCO_09250

8. (3R)-3-Hydroxyacyl-CoA:NADP+ oxidoreductase, EC 1.1.1.36
   H+ + NADPH + 3-Oxodecanoyl-CoA ⇌ NADP + (R)-Hydroxydecanoyl-CoA  (cytosol)
   Genes: KDHFCO_09250

9. (R)-Hydroxyacyl-CoA:NADP oxidoreductase, EC 1.1.1.36
   H+ + NADPH + 3-Oxododecanoyl-CoA ⇌ NADP + (R)-3-Hydroxydodecanoyl-CoA  (cytosol)
   Genes: KDHFCO_09250

10. (3R)-3-Hydroxyacyl-CoA:NADP+ oxidoreductase, EC 1.1.1.36
   H+ + NADPH + 3-Oxotetradecanoyl-CoA ⇌ NADP + (R)-3-hydroxytetradecanoyl-coa  (cytosol)
   Genes: KDHFCO_09250

11. (3R)-3-Hydroxyacyl-CoA:NADP+ oxidoreductase, EC 1.1.1.36
   H+ + NADPH + 3-Oxooctanoyl-CoA ⇌ NADP + (R)-Hydroxyoctanoyl-CoA  (cytosol)
   Genes: KDHFCO_09250

Subsystem: PWY-8425